One subsystem of 382_genome (pavan-kumar-s/community_modelling), a genome-scale metabolic model of an organism or community that the file does not name: 14 reactions and 64 genes.

1. ATP phosphohydrolase (protein-secreting), EC 7.6.2.2, 3.6.3.44
   H2O + ATP -> Phosphate + H+ + ADP  (cytosol)
   Genes: (NODE_1_2479298_2477766 and NODE_1_2476813_2475437 and NODE_1_2477706_2476846 and NODE_1_2377144_2376479 and NODE_1_2475413_2474997 and NODE_1_2875414_2872604 and (NODE_1_2467876_2467130 or NODE_3_14804_15859) and (NODE_1_1070272_1069178 or NODE_3_112555_113685) and (NODE_1_530954_529449 or NODE_1_3757942_3759672 or NODE_1_809868_811454 or NODE_1_496305_497591 or NODE_1_2141396_2140638 or NODE_1_1966958_1967614 or NODE_1_2838825_2839574 or NODE_1_2899778_2899080 or NODE_1_2136375_2135275 or NODE_1_3111973_3113427 or NODE_1_2918261_2916753 or NODE_1_2251135_2250353 or NODE_1_2176034_2174550 or NODE_1_2250125_2249187 or NODE_1_774023_772506 or NODE_1_1947811_1946327 or NODE_1_462369_460858 or NODE_1_2283613_2285151 or NODE_1_2493219_2494721 or NODE_1_1884973_1884191 or NODE_1_967962_967204 or NODE_1_529366_527624 or NODE_1_1190794_1189316 or NODE_1_475105_474371 or NODE_1_857751_856132 or NODE_1_3933908_3933150 or NODE_1_37223_38158 or NODE_1_3759854_3761380 or NODE_1_752152_751229 or NODE_1_1288991_1290190 or NODE_1_325128_325745 or NODE_1_3274202_3272661 or NODE_1_2025700_2027541 or NODE_1_3512028_3511000 or NODE_2_59667_61238 or NODE_2_462948_463919 or NODE_2_461956_462894 or NODE_2_536336_537412 or NODE_2_517987_517196 or NODE_2_516993_516193 or NODE_3_85118_86920 or NODE_3_48274_46568 or NODE_3_65487_64771 or NODE_3_121021_120332) and NODE_2_25235_23517 and NODE_2_26888_25242 and NODE_3_13339_14106) or NODE_1_1628503_1627847
   KEGG R00086; MetaNetX MNXR96131

2. ATP phosphohydrolase (disaccharide-importing), EC 7.5.2.1, 3.6.3.19
   H2O [cytosol] + ATP [cytosol] + Amylotriose [extracellular space] -> Phosphate [cytosol] + H+ [cytosol] + ADP [cytosol] + Amylotriose [cytosol]
   Genes: NODE_1_752152_751229 or NODE_1_2838825_2839574 or NODE_1_2136375_2135308 or NODE_1_37223_38158 or NODE_1_1070272_1069178 or NODE_2_536336_537412 or NODE_2_293754_292621 or NODE_3_112555_113685 or NODE_3_14804_15859
   MetaNetX MNXR101358

3. alpha-amylase, EC 3.2.1.1
   Starch <-> Dextrin  (cytosol)
   Genes: NODE_1_483752_485278 or NODE_1_3125676_3124024

4. alpha or beta glcosidase (acting on maltotridecaose), EC 3.2.1.1
   6 H2O + Maltotridecaose-e0 -> D-Glucose + 6 Maltose  (extracellular space)
   Genes: NODE_1_483752_485278 or NODE_1_3125676_3124024

5. Maltose-ABC transport, EC 3.6.3.18, 3.6.3.19, 3.A.1.1.-
   H2O [cytosol] + ATP [cytosol] + Maltose [extracellular space] -> Phosphate [cytosol] + H+ [cytosol] + Maltose [cytosol] + ADP [cytosol]
   Genes: NODE_1_752152_751229 or NODE_1_2838825_2839574 or NODE_1_2136375_2135308 or NODE_1_37223_38158 or NODE_1_1070272_1069178 or NODE_2_536336_537412 or NODE_2_293754_292621 or NODE_3_112555_113685 or NODE_3_14804_15859 or NODE_1_2837116_2835575 or NODE_2_527424_528713
   MetaNetX MNXR101362

6. alpha or beta glcosidase (acting on maltooctaose), EC 3.2.1.1
   3 H2O + Maltooctaose-e0 -> 4 Maltose  (extracellular space)
   Genes: NODE_1_483752_485278 or NODE_1_3125676_3124024

7. alpha or beta glcosidase (acting on maltohexose), EC 3.2.1.1
   2 H2O + Maltohexaose-e0 -> 3 Maltose  (extracellular space)
   Genes: NODE_1_483752_485278 or NODE_1_3125676_3124024

8. alpha or beta glcosidase (acting on maltoundecaose), EC 3.2.1.1
   5 H2O + Maltoundecaose-e0 -> D-Glucose + 5 Maltose  (extracellular space)
   Genes: NODE_1_483752_485278 or NODE_1_3125676_3124024

9. gamma-amylase (exo, acting on n=27 starch), EC 3.2.1.3
   26 H2O + starch (n=27, 3xalpha1-6, 23xalpha1-4)-e0 -> 27 D-Glucose  (extracellular space)

10. gamma-amylase (exo, acting on maltotridecaose), EC 3.2.1.3
   12 H2O + Maltotridecaose-e0 -> 13 D-Glucose  (extracellular space)

11. gamma-amylase (exo, acting on Maltoundecaose), EC 3.2.1.3
   10 H2O + Maltoundecaose-e0 -> 11 D-Glucose  (extracellular space)

12. gamma-amylase (exo, acting on Maltooctaose), EC 3.2.1.3
   7 H2O + Maltooctaose-e0 -> 8 D-Glucose  (extracellular space)

13. gamma-amylase (exo, acting on Maltohexaose), EC 3.2.1.3
   5 H2O + Maltohexaose-e0 -> 6 D-Glucose  (extracellular space)

14. gamma-amylase (exo, acting on n=19 starch), EC 3.2.1.3
   18 H2O + starch (n=19, 3xalpha1-6, 15xalpha1-4)-e0 -> 19 D-Glucose  (extracellular space)

Subsystem: EXC-STARCH-N27